Fatty acid synthesis in an organism or community that the file does not name
Subsystem of SRR9222056.asm1 (Gibbons-Lab/2021_microbiome_course_data), a genome-scale metabolic model of an organism or community that the file does not name. It holds 4 reactions and 6 genes.
The model file names no subsystems; reactions are grouped by the subsystem or pathway that their identifiers have in BiGG, VMH, KEGG or MetaCyc, so a group may be only a fragment of its pathway.

reaction | equation | compartment | EC | gene rule | PMID
FASC141ACP: Fatty acid biosynthesis (n-C14:1) | Dodecanoyl-ACP (n-C12:0ACP) + 2 H+ + Malonyl-[acyl-carrier protein] + NADPH -> Acyl carrier protein + CO2 + H2O + NADP+ + Cis-tetradec-7-enoyl-[acyl-carrier protein] (n-C14:1) | cytosol | - | (k79_125_225 and k79_125_226 and k79_125_228 and k79_125_229) or (k79_125_225 and k79_125_226 and k79_125_227 and k79_125_228 and k79_125_229) | -
KAS13: B-ketoacyl synthetase (octadecanoate) | Acetyl-CoA + 23 H+ + 8 Malonyl CoA + 16 NADPH -> 8 CO2 + 9 CoA + 7 H2O + 16 NADP+ + Octadecanoate (n-C18:0) | cytosol | 2.3.1.41 | (k79_125_224 and k79_125_226 and k79_125_227 and k79_125_228) or (k79_125_224 and k79_125_226 and k79_125_227 and k79_125_228 and k79_125_229) | -
KAS17: B-ketoacyl synthetase (n-C18:1) | Acetyl-CoA + 22 H+ + 8 Malonyl CoA + 15 NADPH -> 8 CO2 + 9 CoA + 7 H2O + 15 NADP+ + Octadecenoate (n-C18:1) | cytosol | - | (k79_125_224 and k79_125_226 and k79_125_227 and k79_125_228) or (k79_125_224 and k79_125_226 and k79_125_227 and k79_125_228 and k79_125_229) | -
KAS7: B-ketoacyl synthetase (n-C16:1) | Acetyl-CoA + 19 H+ + 7 Malonyl CoA + 13 NADPH -> 7 CO2 + 8 CoA + 6 H2O + Hexadecenoate (n-C16:1) + 13 NADP+ | cytosol | - | (k79_125_224 and k79_125_226 and k79_125_227 and k79_125_228) or (k79_125_224 and k79_125_226 and k79_125_227 and k79_125_228 and k79_125_229) | -

Genes: k79_125_225, k79_125_226, k79_125_228, k79_125_229, k79_125_227, k79_125_224